Folate biosynthesis in Staphylococcus condimenti
Subsystem of KBase model GCF_001618885.1, a genome-scale metabolic model of Staphylococcus condimenti. It holds 15 reactions and 13 genes.
The model file names no subsystems; reactions are grouped by the subsystem or pathway that their identifiers have in BiGG, VMH, KEGG or MetaCyc, so a group may be only a fragment of its pathway.

- NADH + H+ + Dihydrobiopterin ⇌ NAD + Tetrahydrobiopterin in the cytosol. 5,6,7,8-tetrahydrobiopterin:NAD+ oxidoreductase (EC 1.5.1.34, 1.6.99.7), encoded by A4G25_RS08325 and A4G25_RS10270.
- NADPH + H+ + Dihydrobiopterin ⇌ NADP + Tetrahydrobiopterin in the cytosol. 5,6,7,8-tetrahydrobiopterin:NADP+ oxidoreductase (EC 1.5.1.34), encoded by A4G25_RS08325 and A4G25_RS10270.
- L-Glutamine + Chorismate ⇌ L-Glutamate + ADC in the cytosol. chorismate:L-glutamine aminotransferase (EC 2.6.1.85), encoded by A4G25_RS05875 or A4G25_RS02410 or A4G25_RS05870.
- ATP + L-Glutamate + Dihydropteroate → ADP + Phosphate + H+ + Dihydrofolate in the cytosol. 7,8-dihydropteroate:L-glutamate ligase (ADP-forming) (EC 6.3.2.12, 6.3.2.17), encoded by A4G25_RS01155.
- ATP + L-Glutamate + Tetrahydrofolate → ADP + Phosphate + H+ + THF-L-glutamate in the cytosol. Tetrahydrofolate:L-glutamate gamma-ligase (ADP-forming) (EC 6.3.2.17), encoded by A4G25_RS01155.
- ADC → Pyruvate + H+ + ABEE in the cytosol. 4-amino-4-deoxychorismate pyruvate-lyase (EC 4.1.3.38), encoded by A4G25_RS05865.
- ABEE + 2-Amino-4-hydroxy-6-hydroxymethyl-7-8-dihydropteridinediphosphate → PPi + H+ + Dihydropteroate in the cytosol. 2-amino-4-hydroxy-6-hydroxymethyl-7,8-dihydropteridine-diphosphate:4-aminobenzoate 2-amino-4-hydroxydihydropteridine-6-methenyltransferase (EC 2.5.1.15), encoded by A4G25_RS06920.
- ABEE + 6-hydroxymethyl dihydropterin ⇌ H2O + Dihydropteroate in the cytosol. 2-amino-4-hydroxy-6-hydroxymethyl-7,8-dihydropteridine:4-aminobenzoate 2-amino-4-hydroxydihydropteridine-6-methenyltransferase (EC 2.5.1.15), encoded by A4G25_RS06920.
- H2O + GTP → Formamidopyrimidine nucleoside triphosphate in the cytosol. GTP 8,9-hydrolase (EC 3.5.4.16), encoded by A4G25_RS06530.
- H2O + Formamidopyrimidine nucleoside triphosphate ⇌ Formate + H+ + 2,5-Diaminopyrimidine nucleoside triphosphate in the cytosol. formamidopyrimidine nucleoside triphosphate amidohydrolase (EC 3.5.4.16), encoded by A4G25_RS06530.
- 2,5-Diaminopyrimidine nucleoside triphosphate ⇌ 2,5-Diamino-6-(5'-triphosphoryl-3',4'-trihydroxy-2'-oxopentyl)- amino-4-oxopyrimidine in the cytosol. 2,5-Diaminopyrimidine nucleoside triphosphate mutase (EC 3.5.4.16), encoded by A4G25_RS06530.
- 2,5-Diamino-6-(5'-triphosphoryl-3',4'-trihydroxy-2'-oxopentyl)- amino-4-oxopyrimidine → H2O + 7,8-Dihydroneopterin 3'-triphosphate in the cytosol. 2-Amino-4-hydroxy-6-(erythro-1,2,3-trihydroxypropyl) dihydropteridine triphosphate hydrolase (EC 3.5.4.16), encoded by A4G25_RS06530.
- 3 H2O + 7,8-Dihydroneopterin 3'-triphosphate → 3 Phosphate + 3 H+ + Dihydroneopterin in the cytosol. 2-Amino-4-hydroxy-6-(erythro-1,2,3-trihydroxypropyl) dihydropteridine triphosphate phosphohydrolase (alkaline optimum) (EC 3.1.3.1), encoded by A4G25_RS06000 and A4G25_RS06495.
- Dihydroneopterin ⇌ Glycolaldehyde + 6-hydroxymethyl dihydropterin in the cytosol. 2-amino-4-hydroxy-6-(D-erythro-1,2,3-trihydroxypropyl)-7,8-dihydropteridine glycolaldehyde-lyase (EC 4.1.2.25), encoded by A4G25_RS06915.
- ATP + 6-hydroxymethyl dihydropterin ⇌ AMP + H+ + 2-Amino-4-hydroxy-6-hydroxymethyl-7-8-dihydropteridinediphosphate in the cytosol. ATP:2-amino-4-hydroxy-6-hydroxymethyl-7,8-dihydropteridine 6'-pyrophosphotransferase (EC 2.7.6.3), encoded by A4G25_RS06910.

Genes: A4G25_RS06920, A4G25_RS06915, A4G25_RS06530, A4G25_RS06910, A4G25_RS06000, A4G25_RS06495, A4G25_RS08325, A4G25_RS10270, A4G25_RS05865, A4G25_RS05875, A4G25_RS02410, A4G25_RS05870, A4G25_RS01155